One subsystem of akk_GCF_000020225.1 (Zhangjyfree/fast-mic-manuscript), a genome-scale metabolic model of an organism or community that the file does not name: 21 reactions and 21 genes.

- ATP + L-Tyrosine + tRNA(Tyr) <=> PPi + H+ + AMP + L-Tyrosyl-tRNA(Tyr) in the cytosol. L-Tyrosine:tRNA(Tyr) ligase (AMP-forming) (EC 6.1.1.1), encoded by NC_010655_1_142.
- ATP + L-Alanine + tRNA(Ala) <=> PPi + H+ + AMP + L-Alanyl-tRNA in the cytosol. L-Alanine:tRNA(Ala) ligase (AMP-forming) (EC 6.1.1.7), encoded by NC_010655_1_1383.
- ATP + L-Arginine + tRNA(Arg) <=> PPi + H+ + AMP + L-Arginyl-tRNA in the cytosol. L-Arginine:tRNA(Arg) ligase (AMP-forming) (EC 6.1.1.19), encoded by NC_010655_1_2180.
- ATP + L-Aspartate + tRNA(Asn) => PPi + H+ + AMP + Asp-tRNA(Asn) in the cytosol. L-Aspartate:tRNAAsn ligase (AMP-forming) (EC 6.1.1.23), encoded by NC_010655_1_1397.
- ATP + L-Asparagine + tRNA(Asn) <=> PPi + H+ + AMP + Asn-tRNA(Asn) in the cytosol. L-Asparagine:tRNA(Asn) ligase (AMP-forming) (EC 6.1.1.22), encoded by NC_010655_1_694.
- ATP + L-Cysteine + tRNA(Cys) <=> PPi + H+ + AMP + L-Cysteinyl-tRNA(Cys) in the cytosol. L-Cysteine:tRNA(Cys) ligase (AMP-forming) (EC 6.1.1.16), encoded by NC_010655_1_1035.
- ATP + L-Glutamine + tRNA(Gln) <=> PPi + H+ + AMP + Gln-tRNA(Gln) in the cytosol. L-Glutamine:tRNA(Gln) ligase (AMP-forming) (EC 6.1.1.18), encoded by NC_010655_1_424.
- ATP + Glycine + tRNA(Gly) => PPi + H+ + AMP + Glycyl-tRNA(Gly) in the cytosol. Glycine:tRNA(Gly) ligase (AMP-forming) (EC 6.1.1.14), encoded by NC_010655_1_1784.
- ATP + L-Histidine + tRNA(His) <=> PPi + H+ + AMP + L-Histidyl-tRNA(His) in the cytosol. L-Histidine:tRNA(His) ligase (AMP-forming) (EC 6.1.1.21), encoded by NC_010655_1_1398.
- ATP + L-Isoleucine + tRNA(Ile) => PPi + H+ + AMP + L-Isoleucyl-tRNA(Ile) in the cytosol. L-Isoleucine:tRNA(Ile) ligase (AMP-forming) (EC 6.1.1.5), encoded by NC_010655_1_190 or NC_010655_1_293.
- ATP + L-Leucine + tRNA(Leu) <=> PPi + H+ + AMP + L-Leucyl-tRNA in the cytosol. L-Leucine:tRNA(Leu) ligase (AMP-forming) (EC 6.1.1.4), encoded by NC_010655_1_1658 or NC_010655_1_293.
- ATP + L-Methionine + tRNA(Met) <=> PPi + H+ + AMP + L-Methionyl-tRNA in the cytosol. L-Methionine:tRNAMet ligase (AMP-forming) (EC 6.1.1.10), encoded by NC_010655_1_2113.
- ATP + L-Phenylalanine + tRNA(Phe) <=> PPi + H+ + AMP + L-Phenylalanyl-tRNA(Phe) in the cytosol. L-Phenylalanine:tRNA(Ala) ligase (AMP-forming) (EC 6.1.1.20), encoded by NC_010655_1_2006 and NC_010655_1_2007.
- ATP + L-Proline + tRNA(Pro) <=> PPi + 2 H+ + AMP + L-Prolyl-tRNA(Pro) in the cytosol. L-Proline:tRNA(Pro) ligase (AMP-forming) (EC 6.1.1.15), encoded by NC_010655_1_35.
- ATP + L-Serine + tRNA(Ser) <=> PPi + 2 H+ + AMP + L-Seryl-tRNA(Ser) in the cytosol. L-Serine:tRNA(Ser) ligase (AMP-forming) (EC 6.1.1.11), encoded by NC_010655_1_2125.
- ATP + L-Threonine + tRNA(Thr) <=> PPi + 2 H+ + AMP + L-Threonyl-tRNA(Thr) in the cytosol. L-Threonine:tRNA(Thr) ligase (AMP-forming) (EC 6.1.1.3), encoded by NC_010655_1_1742.
- ATP + L-Tryptophan + tRNA(Trp) => PPi + H+ + AMP + L-Tryptophanyl-tRNA(Trp) in the cytosol. L-Tryptophan -tRNA(Trp) ligase (AMP-forming) (EC 6.1.1.2), encoded by NC_010655_1_73.
- ATP + L-Valine + tRNA(Val) <=> PPi + H+ + AMP + L-Valyl-tRNA(Val) in the cytosol. L-Valine:tRNAVal ligase (AMP-forming) (EC 6.1.1.9), encoded by NC_010655_1_190 or NC_010655_1_293.
- ATP + L-Aspartate + tRNA(Asp) <=> PPi + H+ + AMP + L-Aspartyl-tRNA(Asp) in the cytosol. L-Aspartate:tRNA(Asp) ligase (AMP-forming) (EC 6.1.1.23), encoded by NC_010655_1_1397.
- ATP + L-Glutamate + tRNA-Glu => PPi + H+ + AMP + L-Glutamyl-tRNA-Glu in the cytosol. L-Glutamate:tRNA(Glu) ligase (AMP-forming) (EC 6.1.1.17), encoded by NC_010655_1_1899.
- ATP + L-Lysine + tRNA(Lys) <=> PPi + H+ + AMP + L-Lysine-tRNA (Lys) in the cytosol. Lysyl-tRNA synthetase (EC 6.1.1.6), encoded by NC_010655_1_803.

Subsystem: tRNA charging